Path2Models BMID000000142832: Riboflavin metabolism
Organism: Cyanobacterium aponinum (strain PCC 10605)
9 reactions and 5 genes.
The model assigns no subsystems; reactions are grouped by the KEGG pathway of their KEGG reaction, so a group may be only a fragment of its pathway. Arrows are two-way because the pipeline did not curate directions.

1. ATP:FMN adenylyltransferase, EC 2.7.7.2
   H(+) + ATP + flavin mononucleotide ⇌ diphosphate(3-) + FAD  (intracellular)
   Genes: Cyan10605_2093

2. GTP 7,8-8,9-dihydrolase (diphosphate-forming), EC 3.5.4.25
   3 H2O + GTP ⇌ 2 H(+) + diphosphate(3-) + formate + 2,5-diamino-4-hydroxy-6-(5-phosphonatoribosylamino)pyrimidine(3-)  (intracellular)
   Genes: Cyan10605_0131

3. 2,5-Diamino-6-hydroxy-4-(5-phosphoribosylamino)-pyrimidine 2-aminohydrolase, EC 3.5.4.26
   H(+) + H2O + 2,5-diamino-4-hydroxy-6-(5-phosphonatoribosylamino)pyrimidine(3-) ⇌ NH4(+) + 5-amino-6-(5-phospho-D-ribosylamino)uracil  (intracellular)
   Genes: Cyan10605_1788

4. 5-amino-6-(5-phosphoribitylamino)uracil:NADP+ 1'-oxidoreductase, EC 1.1.1.193
   H(+) + 5-amino-6-(5-phospho-D-ribosylamino)uracil + NADPH ⇌ 5-amino-6-(5-phospho-D-ribitylamino)uracil + NADP(+)  (intracellular)
   Genes: Cyan10605_1788

5. D-ribulose 5-phosphate formate-lyase (L-3,4-dihydroxybutan-2-one 4-phosphate-forming), EC 4.1.99.12
   H(+) + 1-deoxy-L-glycero-tetrulose 4-phosphate + formate ⇌ D-ribulose 5-phosphate(2-)  (intracellular)
   Genes: Cyan10605_0131

6. ATP:riboflavin 5'-phosphotransferase, EC 2.7.1.26
   H(+) + flavin mononucleotide + ADP ⇌ riboflavin + ATP  (intracellular)
   Genes: Cyan10605_2093

7. 6,7-Dimethyl-8-(1-D-ribityl)lumazine:6,7-dimethyl-8-(1-D-ribityl)lumazine 2,3-butanediyltransferase, EC 2.5.1.9
   H(+) + riboflavin + 5-amino-6-(D-ribitylamino)uracil ⇌ H(+) + 2 6,7-dimethyl-8-(1-D-ribityl)lumazine  (intracellular)
   Genes: Cyan10605_0213

8. 5-amino-6-(D-ribitylamino)uracil butanedionetransferase, EC 2.5.1.78, 2.5.1.9
   H(+) + 6,7-dimethyl-8-(1-D-ribityl)lumazine + 2 H2O + phosphate ⇌ H(+) + 1-deoxy-L-glycero-tetrulose 4-phosphate + 5-amino-6-(D-ribitylamino)uracil  (intracellular)
   Genes: Cyan10605_1532

9. CTP:riboflavin 5'-phosphotransferase, EC 2.7.1.161
   H(+) + CDP + flavin mononucleotide ⇌ riboflavin + CTP(3-)  (intracellular)
   Genes: Cyan10605_2093

Genes: Cyan10605_0131, Cyan10605_2093, Cyan10605_1788, Cyan10605_1532, Cyan10605_0213